Path2Models BMID000000140850: Valine, leucine and isoleucine biosynthesis
Organism: Sulfolobus islandicus (strain L.D.8.5 / Lassen #2)
20 reactions and 20 genes.
The model assigns no subsystems; reactions are grouped by the KEGG pathway of their KEGG reaction, so a group may be only a fragment of its pathway. Arrows are two-way because the pipeline did not curate directions.

- NH4(+) + 2-oxobutanoate <-> L-threonine zwitterion in the intracellular. L-threonine ammonia-lyase (2-oxobutanoate-forming) (EC 4.3.1.19), encoded by LD85_2113 or MetaCyc_GHS5_2115_MONOMER. KEGG R00996.
- H2O + citraconate(2-) <-> D-erythro-3-methylmalate(2-) in the intracellular. R03898 (EC 4.2.1.35), encoded by LD85_0264 or LD85_0265. KEGG R03898.
- NADH(2-) + CO(2) + 2-oxobutanoate <-> D-erythro-3-methylmalate(2-) + NAD(+) in the intracellular. (2R,3S)-3-methylmalate:NAD+ oxidoreductase (EC 1.1.1.85, 1.1.1.n5), encoded by LD85_1622. KEGG R00994.
- H(+) + NADH(2-) + (2S)-2-isopropyl-3-oxosuccinate(2-) <-> NAD(+) + (2R,3S)-3-isopropylmalate(2-) in the intracellular. 3-Isopropylmalate:NAD+ oxidoreductase (EC 1.1.1.85), encoded by LD85_1622 or MetaCyc_GHS5_1611_MONOMER. KEGG R04426.
- (2R,3S)-3-isopropylmalate(2-) <-> 2-isopropylmaleate(2-) + H2O in the intracellular. 3-Isopropylmalate hydro-lyase (EC 4.2.1.33), encoded by LD85_0264 or LD85_0265 or MetaCyc_GHS5_265_MONOMER or MetaCyc_GHS5_266_MONOMER. KEGG R04001.
- (2S)-2-isopropylmalate(2-) <-> 2-isopropylmaleate(2-) + H2O in the intracellular. 2-Isopropylmalate hydro-lyase (EC 4.2.1.33), encoded by LD85_0264 or LD85_0265 or MetaCyc_GHS5_265_MONOMER or MetaCyc_GHS5_266_MONOMER. KEGG R03968.
- 3-hydroxy-3-methyl-2-oxobutanoate <-> 2-acetyllactate in the intracellular. 2-Acetolactate methylmutase (EC 1.1.1.86, 5.4.99.3), encoded by LD85_0896 or LD85_1763. KEGG R03052, R05071.
- H(+) + 2 pyruvate <-> CO(2) + 2-acetyllactate in the intracellular. pyruvate:pyruvate acetaldehydetransferase (decarboxylating) (EC 2.2.1.6, 4.1.3.18), encoded by LD85_0417 or LD85_1761 or LD85_2417 or MetaCyc_GHS5_1751_MONOMER. KEGG R00006, R00226.
- H(+) + 2-oxobutanoate + pyruvate <-> (S)-2-hydroxy-2-ethyl-3-oxobutanoate + CO(2) in the intracellular. pyruvate:2-oxobutanoate acetaldehydetransferase (decarboxylating) (EC 2.2.1.6, 4.1.3.18), encoded by LD85_0417 or LD85_1761 or LD85_2417. KEGG R08648.
- (S)-2-hydroxy-2-ethyl-3-oxobutanoate <-> (R)-3-hydroxy-3-methyl-2-oxopentanoate in the intracellular. (S)-2-Aceto-2-hydroxybutanoate:NADP+ oxidoreductase (isomerizing) (EC 1.1.1.86, 5.4.99.3), encoded by LD85_0896 or LD85_1763. KEGG R05069.
- H(+) + (R)-3-hydroxy-3-methyl-2-oxopentanoate + NADPH <-> (2R,3R)-2,3-dihydroxy-3-methylpentanoate + NADP(+) in the intracellular. (R)-2,3-Dihydroxy-3-methylpentanoate:NADP+ oxidoreductase (isomerizing) (EC 1.1.1.86), encoded by LD85_0896 or LD85_1763. KEGG R05068.
- H2O + (S)-3-methyl-2-oxovalerate <-> (2R,3R)-2,3-dihydroxy-3-methylpentanoate in the intracellular. (R)-2,3-Dihydroxy-3-methylpentanoate hydro-lyase (EC 4.2.1.9), encoded by LD85_2532 or MetaCyc_GHS5_2544_MONOMER. KEGG R05070.
- H(+) + 3-hydroxy-3-methyl-2-oxobutanoate + NADPH <-> NADP(+) + 2,3-dihydroxy-3-methylbutanoate in the intracellular. (R)-2,3-Dihydroxy-3-methylbutanoate:NADP+ oxidoreductase (isomerizing) (EC 1.1.1.86), encoded by LD85_0896 or LD85_1763. KEGG R04440.
- 2,3-dihydroxy-3-methylbutanoate <-> H2O + 3-methyl-2-oxobutanoate in the intracellular. 2,3-Dihydroxy-3-methylbutanoate hydro-lyase (EC 4.2.1.9), encoded by LD85_2532 or MetaCyc_GHS5_2544_MONOMER. KEGG R01209, R04441.
- H2O + acetyl-CoA(4-) + 3-methyl-2-oxobutanoate <-> H(+) + CoA + (2S)-2-isopropylmalate(2-) in the intracellular. acetyl-CoA:3-methyl-2-oxobutanoate C-acetyltransferase (thioester-hydrolysing, carboxymethyl-forming) (EC 2.3.3.13, 4.1.3.12), encoded by LD85_0204 or LD85_1356 or LD85_2263 or MetaCyc_GHS5_205_MONOMER. KEGG R01213.
- 3-methyl-2-oxobutanoate + L-glutamate <-> L-valine zwitterion + 2-oxoglutarate in the intracellular. L-Valine:2-oxoglutarate aminotransferase (EC 2.6.1.42, 2.6.1.6), no gene assigned. KEGG R01214.
- 4-methyl-2-oxopentanoate + L-glutamate <-> L-leucine zwitterion + 2-oxoglutarate in the intracellular. L-Leucine:2-oxoglutarate aminotransferase (EC 2.6.1.42, 2.6.1.6, 2.6.1.67), no gene assigned. KEGG R01090.
- 2-oxoglutarate + L-isoleucine zwitterion <-> (S)-3-methyl-2-oxovalerate + L-glutamate in the intracellular. L-Isoleucine:2-oxoglutarate aminotransferase (EC 2.6.1.42, 2.6.1.67), no gene assigned. KEGG R02199.
- H(+) + (2S)-2-isopropyl-3-oxosuccinate(2-) <-> CO(2) + 4-methyl-2-oxopentanoate in the intracellular. R01652 (EC 1.1.1.85), encoded by LD85_1622. KEGG R01652.
- H2O + citraconate(2-) <-> D-citramalate(2-) in the intracellular. (R)-2-Methylmalate hydro-lyase (EC 4.2.1.35), encoded by LD85_0264 or LD85_0265. KEGG R03896.